Thiamine metabolism in Saccharomyces cerevisiae S288C
Subsystem of Model Exported from COBRA Toolbox (hongzhonglu/yeast_GEM_multi_omics_analysis), a genome-scale metabolic model of Saccharomyces cerevisiae S288C. It holds 12 reactions and 8 genes.

1. thiamine diphosphokinase
   ATP + thiamine => AMP + H+ + TDP  (cytoplasm)
   Genes: THI80 [YOR143C]

2. thiamine-diphosphate kinase
   ATP + TDP => ADP + thiamine(1+) triphosphate(4-)  (cytoplasm)
   Genes: THI80 [YOR143C]

3. 4-amino-5-hydroxymethyl-2-methylpyrimidine synthetase
   5'-phosphoribosyl-5-aminoimidazole => 4-amino-5-hydroxymethyl-2-methylpyrimidine + glycolaldehyde + H+ + phosphate  (cytoplasm)
   Genes: THI5 [YFL058W]
   Note: model.S(601,2491) curated (PR #222)

4. hydroxymethylpyrimidine kinase (ATP)
   4-amino-5-hydroxymethyl-2-methylpyrimidine + ATP => 4-amino-2-methyl-5-phosphomethylpyrimidine + ADP + H+  (cytoplasm)
   Genes: THI20 [YOL055C] or THI21 [YPL258C] or THI22 [YPR121W]

5. phosphomethylpyrimidine kinase
   4-amino-2-methyl-5-phosphomethylpyrimidine + ATP => 4-amino-2-methyl-5-diphosphomethylpyrimidine + ADP  (cytoplasm)
   Genes: THI20 [YOL055C] or THI21 [YPL258C] or THI22 [YPR121W]

6. thiamine-phosphate diphosphorylase
   4-amino-2-methyl-5-diphosphomethylpyrimidine + 4-methyl-5-(2-phosphonooxyethyl)thiazole + H+ => diphosphate + TMP  (cytoplasm)
   Genes: THI6 [YPL214C]

7. thiamine-phosphate kinase
   ATP + TMP => ADP + TDP  (cytoplasm)

8. thiaminase
   H2O + thiamine => 4-amino-5-hydroxymethyl-2-methylpyrimidine + 5-(2-hydroxyethyl)-4-methylthiazole + H+  (cytoplasm)

9. thiazole phosphate synthesis (ribose 5-phosphate)
   H+ + L-cysteine + L-glycine + O-acetyl-L-homoserine + ribose-5-phosphate => 4-methyl-5-(2-phosphonooxyethyl)thiazole + acetate + ammonium + CO2 + gamma-aminobutyrate + 3 H2O + pyruvate  (cytoplasm)

10. thiazole phosphate synthesis (xylulose 5-phosphate)
   D-xylulose 5-phosphate + H+ + L-cysteine + L-glycine + O-acetyl-L-homoserine => 4-methyl-5-(2-phosphonooxyethyl)thiazole + acetate + ammonium + CO2 + gamma-aminobutyrate + 3 H2O + pyruvate  (cytoplasm)

11. L-cysteine:sulfur-acceptor sulfurtransferase
   (sulfur carrier)-H + L-cysteine <=> L-alanine + (sulfur carrier)-SH  (cytoplasm)
   Genes: NFS1 [YCL017C]
   Note: added after new annotation (PR #142)

12. farnesyl diphosphatase
   farnesyl diphosphate + H2O => diphosphate + farnesol  (cytoplasm)
   Genes: PHO8 [YDR481C]
   Note: New rxns from databases curation (PR #304)

Genes: THI20, THI21, THI22, THI80, THI6, THI5, NFS1, PHO8